# Amino sugar and nucleotide sugar metabolism - Selenomonas sp. oral taxon 136
KEGG pathway selo00520
Organism: Selenomonas sp. oral taxon 136 (Prokaryotes > Bacteria > other Bacillota > Selenomonas)
Derived from the reference map by orthology, which does not show that the pathway is active here.
Class: Metabolism > Carbohydrate metabolism

UDP-MurNAc biosynthesis, Fru-6P => UDP-MurNAc (module M00995, complete in this genome):
Step 1: D-Fructose 6-phosphate => D-Glucosamine 6-phosphate. L-Glutamine + D-Fructose 6-phosphate <=> L-Glutamate + D-Glucosamine 6-phosphate (R00768, EC 2.6.1.16). Catalysed by glutamine---fructose-6-phosphate transaminase (isomerizing): AXE86_11140.
Step 2: D-Glucosamine 6-phosphate <=> alpha-D-Glucosamine 1-phosphate. alpha-D-Glucosamine 1-phosphate <=> D-Glucosamine 6-phosphate (R02060, EC 5.4.2.10). Catalysed by phosphoglucosamine mutase: AXE86_08210.
Step 3: alpha-D-Glucosamine 1-phosphate => N-Acetyl-alpha-D-glucosamine 1-phosphate. Acetyl-CoA + alpha-D-Glucosamine 1-phosphate <=> CoA + N-Acetyl-alpha-D-glucosamine 1-phosphate (R05332, EC 2.3.1.157). Catalysed by bifunctional UDP-N-acetylglucosamine pyrophosphorylase / glucosamine-1-phosphate N-acetyltransferase: glmU (AXE86_10485).
Step 4: N-Acetyl-alpha-D-glucosamine 1-phosphate => UDP-N-acetyl-alpha-D-glucosamine. UTP + N-Acetyl-alpha-D-glucosamine 1-phosphate <=> Diphosphate + UDP-N-acetyl-alpha-D-glucosamine (R00416, EC 2.7.7.23). Catalysed by bifunctional UDP-N-acetylglucosamine pyrophosphorylase / glucosamine-1-phosphate N-acetyltransferase: glmU.
Step 5: UDP-N-acetyl-alpha-D-glucosamine => UDP-N-acetyl-3-(1-carboxyvinyl)-D-glucosamine. Phosphoenolpyruvate + UDP-N-acetyl-alpha-D-glucosamine <=> UDP-N-acetyl-3-(1-carboxyvinyl)-D-glucosamine + Orthophosphate (R00660, EC 2.5.1.7). Catalysed by UDP-N-acetylglucosamine 1-carboxyvinyltransferase: AXE86_03835.
Step 6: UDP-N-acetyl-3-(1-carboxyvinyl)-D-glucosamine => UDP-N-acetylmuramate. UDP-N-acetylmuramate + NAD+ <=> UDP-N-acetyl-3-(1-carboxyvinyl)-D-glucosamine + NADH + H+ (R03191, EC 1.3.1.98). Catalysed by UDP-N-acetylmuramate dehydrogenase: murB (AXE86_11320). Alternatively: UDP-N-acetylmuramate + NADP+ <=> UDP-N-acetyl-3-(1-carboxyvinyl)-D-glucosamine + NADPH + H+ (R03192, EC 1.3.1.98). Catalysed by UDP-N-acetylmuramate dehydrogenase: murB.

GDP-D-Rha4N biosynthesis, Fru-6P => GDP-D-Rha4N (module M01006, complete in this genome):
Step 1: D-Fructose 6-phosphate <=> D-Mannose 6-phosphate. D-Mannose 6-phosphate <=> D-Fructose 6-phosphate (R00772, EC 5.3.1.8). Catalysed by mannose-6-phosphate isomerase: AXE86_01795.
Step 2: D-Mannose 6-phosphate <=> D-Mannose 1-phosphate (R01818, EC 5.4.2.8). Catalysed by phosphomannomutase: AXE86_09175.
Step 3: D-Mannose 1-phosphate <=> GDP-mannose. GTP + D-Mannose 1-phosphate <=> Diphosphate + GDP-mannose (R00885, EC 2.7.7.13). Catalysed by mannose-1-phosphate guanylyltransferase: AXE86_08945.
Step 4: GDP-mannose => GDP-4-dehydro-6-deoxy-D-mannose. GDP-mannose <=> GDP-4-dehydro-6-deoxy-D-mannose + H2O (R00888, EC 4.2.1.47). Catalysed by GDPmannose 4,6-dehydratase: AXE86_08910.
Step 5: GDP-4-dehydro-6-deoxy-D-mannose => GDP-4-amino-4,6-dideoxy-alpha-D-mannose. GDP-4-amino-4,6-dideoxy-alpha-D-mannose + 2-Oxoglutarate <=> GDP-4-dehydro-6-deoxy-D-mannose + L-Glutamate (R10460, EC 2.6.1.102). Catalysed by perosamine synthetase: AXE86_07125, AXE86_08935.

UDP-Gal biosynthesis, Gal => UDP-Gal (module M00554, complete in this genome):
Step 1: alpha-D-Galactose => alpha-D-Galactose 1-phosphate. ATP + alpha-D-Galactose <=> ADP + alpha-D-Galactose 1-phosphate (R01092, EC 2.7.1.6). Catalysed by galactokinase: AXE86_02875.
Step 2: alpha-D-Galactose 1-phosphate <=> UDP-alpha-D-galactose. UDP-glucose + alpha-D-Galactose 1-phosphate <=> D-Glucose 1-phosphate + UDP-alpha-D-galactose (R00955, EC 2.7.7.12). Catalysed by UDPglucose--hexose-1-phosphate uridylyltransferase: AXE86_02865.

UDP-Glc biosynthesis, Glc => UDP-Glc (module M00549, partly present):
Step 1: alpha-D-Glucose => alpha-D-Glucose 6-phosphate. ATP + alpha-D-Glucose <=> ADP + alpha-D-Glucose 6-phosphate (R01786, EC 2.7.1.1). Catalysed by hexokinase: AXE86_03560, AXE86_09025.
Step 2: alpha-D-Glucose 6-phosphate <=> D-Glucose 1-phosphate. Reaction R00959. No gene is listed for this step.
Step 3: D-Glucose 1-phosphate <=> UDP-glucose. UTP + D-Glucose 1-phosphate <=> Diphosphate + UDP-glucose (R00289, EC 2.7.7.9). Catalysed by UTP--glucose-1-phosphate uridylyltransferase: AXE86_11665.

Further reactions:
  UDP-glucuronate => UDP-D-xylose. UDP-glucuronate <=> UDP-D-xylose + CO2 (R01384, EC 4.1.1.35). Catalysed by UDP-glucuronate decarboxylase: AXE86_08925.
  D-Mannose => D-Mannose 6-phosphate. ATP + D-Mannose <=> ADP + D-Mannose 6-phosphate (R01326, EC 2.7.1.1). Catalysed by hexokinase: AXE86_03560, AXE86_09025.
  UDP-glucose <=> UDP-alpha-D-galactose (R00291, EC 5.1.3.2). Catalysed by UDP-glucose 4-epimerase: AXE86_02870.
  D-Glucosamine 6-phosphate => D-Fructose 6-phosphate. D-Glucosamine 6-phosphate + H2O <=> D-Fructose 6-phosphate + Ammonia (R00765, EC 3.5.99.6). Catalysed by glucosamine-6-phosphate deaminase: AXE86_05645.
  UDP-N-acetyl-alpha-D-glucosamine <=> UDP-N-acetyl-D-galactosamine (R00418, EC 5.1.3.7). Catalysed by UDP-N-acetylglucosamine/UDP-N-acetyl-alpha-D-glucosaminouronate 4-epimerase: AXE86_08965.
  UDP-N-acetyl-alpha-D-glucosamine <=> UDP-N-acetyl-D-mannosamine (R00420, EC 5.1.3.14). Catalysed by UDP-N-acetylglucosamine 2-epimerase (non-hydrolysing): AXE86_03585.
  N-Acetyl-D-mannosamine 6-phosphate <=> N-Acetyl-D-glucosamine 6-phosphate. N-Acetyl-D-glucosamine 6-phosphate <=> N-Acetyl-D-mannosamine 6-phosphate (R02087, EC 5.1.3.9). Catalysed by N-acylglucosamine-6-phosphate 2-epimerase: AXE86_05635.
  N-Acetyl-D-glucosamine 6-phosphate => D-Glucosamine 6-phosphate. N-Acetyl-D-glucosamine 6-phosphate + H2O <=> D-Glucosamine 6-phosphate + Acetate (R02059, EC 3.5.1.25). Catalysed by N-acetylglucosamine-6-phosphate deacetylase: AXE86_05640.
  D-Glucosamine => D-Glucosamine 6-phosphate. ATP + D-Glucosamine <=> ADP + D-Glucosamine 6-phosphate (R01961, EC 2.7.1.1). Catalysed by hexokinase: AXE86_03560, AXE86_09025.
  alpha-D-Glucose 6-phosphate <=> beta-D-Fructose 6-phosphate (R02740, EC 5.3.1.9). Catalysed by glucose-6-phosphate isomerase: AXE86_09180.
  alpha-D-Glucose 6-phosphate <=> D-Fructose 6-phosphate (R13199, EC 5.3.1.9). Catalysed by glucose-6-phosphate isomerase: AXE86_09180.
  D-Glucose 1-phosphate <=> ADP-glucose. ATP + D-Glucose 1-phosphate <=> Diphosphate + ADP-glucose (R00948, EC 2.7.7.27). Catalysed by glucose-1-phosphate adenylyltransferase: glgC (AXE86_09245), AXE86_09250.
  D-Glucose 1-phosphate => dTDP-glucose. dTTP + D-Glucose 1-phosphate <=> Diphosphate + dTDP-glucose (R02328, EC 2.7.7.24). Catalysed by glucose-1-phosphate thymidylyltransferase: AXE86_09545.
  D-Mannose => D-Mannose 6-phosphate. Protein N(pi)-phospho-L-histidine + D-Mannose <=> Protein histidine + D-Mannose 6-phosphate (R02630, EC 2.7.1.191). Catalysed by mannose PTS system EIIA component: AXE86_03495, AXE86_06920; mannose PTS system EIIAB component: AXE86_03535; mannose PTS system EIIC component: AXE86_03530, AXE86_06930; mannose PTS system EIID component: AXE86_03525, AXE86_06935.
  D-Fructose => D-Fructose 6-phosphate. ATP + D-Fructose <=> ADP + D-Fructose 6-phosphate (R00760, EC 2.7.1.1). Catalysed by hexokinase: AXE86_03560, AXE86_09025.

Compounds on the reference map, across all species:
UDP-glucose; D-Glucose; UDP-N-acetyl-alpha-D-glucosamine; UDP-alpha-D-galactose; D-Fructose 6-phosphate; D-Fructose; GDP-mannose; D-Glucose 1-phosphate; CMP-N-acetylneuraminate; N-Acetyl-D-glucosamine; D-Mannose; UDP-glucuronate; D-Xylose; UDP-D-xylose; D-Glucuronate; UDP-N-acetyl-D-galactosamine; D-Arabinose; L-Arabinose; alpha-D-Glucose; N-Acetylneuraminate; D-Mannose 6-phosphate; GDP-L-fucose; D-Glucosamine; D-Galacturonate; D-Glucosamine 6-phosphate; N-Acetyl-D-glucosamine 6-phosphate; GDP-glucose; alpha-D-Galactose 1-phosphate; Chitin; ADP-glucose; CDP-glucose; UDP-D-galacturonate; D-Mannose 1-phosphate; N-Acetyl-D-mannosamine; alpha-D-Glucose 6-phosphate; Pectin; Chitosan; UDP-L-arabinose; GDP-D-mannuronate; alpha-D-Galactose; Ferricytochrome b5; Ferrocytochrome b5; L-Fucose; UDP-N-acetylmuramate; N-Acetyl-D-galactosamine; UDP-N-acetyl-D-mannosamine; CDP-4-dehydro-6-deoxy-D-glucose; GDP-4-dehydro-6-deoxy-D-mannose; UDP-apiose; Chitobiose; CDP-abequose; UDP-L-rhamnose; GDP-L-galactose; 1,4-beta-D-Xylan; Arabinan; N-Acetylmuramate; GDP-6-deoxy-D-talose; L-Fucose 1-phosphate; GDP-6-deoxy-D-mannose; N-Glycoloyl-neuraminate; CDP-3,6-dideoxy-D-glucose; CDP-3,6-dideoxy-D-mannose; CMP-N-glycoloylneuraminate; UDP-alpha-D-galactofuranose; beta-L-Arabinose 1-phosphate; 1-Phospho-alpha-D-galacturonate; UDP-4-dehydro-6-deoxy-D-glucose; N-Acetyl-D-mannosamine 6-phosphate; CDP-4-dehydro-3,6-dideoxy-D-glucose; N-Acetyl-alpha-D-glucosamine 1-phosphate; UDP-N-acetyl-2-amino-2-deoxy-D-glucuronate; UDP-2-acetamido-4-dehydro-2,6-dideoxyglucose; UDP-2-acetamido-4-amino-2,4,6-trideoxy-alpha-D-glucose; UDP-N-acetyl-3-(1-carboxyvinyl)-D-glucosamine; D-Glucuronate 1-phosphate; D-Glucosaminide; alpha-D-Glucosamine 1-phosphate; UDP-N-acetyl-D-mannosaminouronate; N-Acetylneuraminate 9-phosphate; D-Galactosamine 6-phosphate; UDP-6-sulfoquinovose; UDP-N-acetyl-D-galactosaminuronic acid; GDP-L-gulose; UDP-L-Ara4N; UDP-L-Ara4FN; UDP-L-Ara4O; Undecaprenyl phosphate alpha-L-Ara4FN; Undecaprenyl phosphate alpha-L-Ara4N; alpha-D-Arabinopyranose 1-phosphate; N-Acetylmuramic acid 6-phosphate; GDP-D-arabinopyranose; CDP-4-dehydro-3,6-dideoxy-D-glucose epimer; CDP-ascarylose; UDP-4-keto-rhamnose; N-Acetyl-alpha-D-galactosamine 1-phosphate; UDP-L-arabinofuranose; UDP-2,3-diacetamido-2,3-dideoxy-alpha-D-glucuronate; UDP-2,3-diacetamido-2,3-dideoxy-alpha-D-mannuronate; 1,6-Anhydro-N-acetyl-beta-muramate; UDP-2-acetamido-2,6-dideoxy-beta-L-arabino-hexos-4-ulose; UDP-4-amino-4,6-dideoxy-N-acetyl-beta-L-altrosamine; UDP-2,4-bis(acetamido)-2,4,6-trideoxy-beta-L-altropyranose; 2,4-Bis(acetamido)-2,4,6-trideoxy-beta-L-altropyranose; Pseudaminic acid; CMP-pseudaminic acid; UDP-N,N'-diacetylbacillosamine; UDP-2-acetamido-3-amino-2,3-dideoxy-alpha-D-glucuronate; UDP-2-acetamido-2-deoxy-alpha-D-ribo-hex-3-uluronate; N,N'-Diacetyllegionaminate; CMP-N,N'-diacetyllegionaminate; 2,4-Diacetamido-2,4,6-trideoxy-D-mannopyranose; GDP-4-amino-4,6-dideoxy-alpha-D-mannose; GDP-4-acetamido-4,6-dideoxy-alpha-D-mannose; 3-Deoxy-D-glycero-D-galacto-non-2-ulopyranosonate; N-Acetylmuramic acid alpha-1-phosphate; 3-Deoxy-D-glycero-D-galacto-non-2-ulopyranosonate 9-phosphate; CMP-3-deoxy-D-glycero-D-galacto-non-2-ulopyranosonate; alpha-D-Galactosamine 1-phosphate; UDP-N-acetyl-alpha-D-xylosamine

Modules complete in this genome:
  UDP-Gal biosynthesis, Gal => UDP-Gal (M00554)
  UDP-GlcNAc biosynthesis, prokaryotes, Fru-6P => UDP-GlcNAc (M00909)
  UDP-MurNAc biosynthesis, Fru-6P => UDP-MurNAc (M00995)
  GDP-D-Rha4N biosynthesis, Fru-6P => GDP-D-Rha4N (M01006)
  GDP-Man biosynthesis, Man => GDP-Man (M01015)
  GDP-Man biosynthesis, Fru-6P => GDP-Man (M01000)

Related pathways:
  Glycolysis / Gluconeogenesis; Pentose and glucuronate interconversions; Fructose and mannose metabolism; Galactose metabolism; Ascorbate and aldarate metabolism; Starch and sucrose metabolism; Polyketide sugar unit biosynthesis; Acarbose and validamycin biosynthesis; Lipopolysaccharide biosynthesis; Peptidoglycan biosynthesis
